One subsystem of AGORA2 Escherichia coli 5 0588, a genome-scale metabolic model of Escherichia coli 5 0588, version 2.01: 8 reactions and 11 genes.

reaction | equation | compartment | EC | gene rule | PMID
2-Dehydro-3-deoxy-L-arabinonate hydro-lyase | 2-Dehydro-3-deoxy-L-pentonate => 2,5-Dioxopentanoate + Water | cytosol | 4.2.1.43 | WP_000048190.1 or EC50588_RS16555 | -
L-ascorbate 6-phosphate lactonase | L-ascorbate-6-phosphate + Water => 3-keto-L-gulonate-6-phosphate + proton | cytosol | 3.1.1.- | EC50588_RS05580 | -
galactarate dehydratase | D-Galactarate => 5-Dehydro-4-deoxy-D-glucarate + Water | cytosol | 4.2.1.42 | EC50588_RS11520 or (EC50588_RS07830 or WP_001226587.1) | -
5-dehydro-4-deoxyglucarate aldolase | 5-Dehydro-4-deoxy-D-glucarate => 2-Hydroxy-3-oxopropanoate + Pyruvate | cytosol | 4.1.2.20 | EC50588_RS11505 | -
2-dehydro-3-deoxyglucarate aldolase (EC 4.1.2.20) | 2-Hydroxy-3-oxopropanoate + Pyruvate <=> 2-Dehydro-3-deoxy-D-glucarate | cytosol | 4.1.2.20 | EC50588_RS11505 | -
glucarate dehydratase | D-glucarate(2-) => 5-Dehydro-4-deoxy-D-glucarate + Water | cytosol | 4.2.1.40 | WP_000098241.1 or EC50588_RS12795 or WP_000211767.1 | -
D-glucarate hydro-lyase | D-glucarate(2-) => 2-Dehydro-3-deoxy-D-glucarate + Water | cytosol | 4.2.1.40 | WP_000211767.1 or WP_000098241.1 or EC50588_RS12795 | -
L-Gulono-1,4-lactone lactonohydrolase | L-gulono-1,4-lactone + Water <=> L-gulonate + proton | cytosol | - | WP_000635545.1 | -

Genes: WP_000048190.1, EC50588_RS16555, EC50588_RS11505, EC50588_RS05580, EC50588_RS11520, EC50588_RS07830, WP_001226587.1, WP_000098241.1, EC50588_RS12795, WP_000211767.1, WP_000635545.1

Subsystem: Ascorbate and aldarate metabolism